Pathway: Biosynthesis of various plant secondary metabolites - Bordetella genomosp. 13
KEGG pathway bgm00999
Organism: Bordetella genomosp. 13 (Prokaryotes > Bacteria > Betaproteobacteria > Bordetella)
Genes are placed on KEGG's reference pathway by orthology. The organism may not use every step.
Only part of this genome's gene assignments is listed here.
Class: Metabolism > Biosynthesis of other secondary metabolites

## Reactions
  3-Dehydroshikimate => 3,5-Dehydroshikimate. 3-Dehydroshikimate + NADP+ <=> 3,5-Dehydroshikimate + NADPH + H+ (R12885, EC 1.1.1.25). Catalysed by shikimate dehydrogenase: CAL15_21000.
